Cationic antimicrobial peptide (CAMP) resistance - Clostridium pasteurianum BC1
KEGG pathway cpas01503
Organism: Clostridium pasteurianum BC1 (Prokaryotes > Bacteria > Clostridia > Clostridium)
Genes are placed on KEGG's reference pathway by orthology. The organism may not use every step.
Class: Human Diseases > Drug resistance: antimicrobial

[Genes]
- Clopa_4473: N-acetylmuramoyl-L-alanine amidase CwlD [K01448; EC 3.5.1.28]
- Clopa_1167: hypothetical protein [K19236]
- Clopa_4074: hypothetical protein [K19236]
- Clopa_3181: trypsin-like serine protease with C-terminal PDZ domain [K04771; EC 3.4.21.107]
- Clopa_4589: trypsin-like serine protease with C-terminal PDZ domain [K04771; EC 3.4.21.107]
